Pathway: Inositol phosphate metabolism - Mesomycoplasma hyopneumoniae 168-L
KEGG pathway mhyl00562
Organism: Mesomycoplasma hyopneumoniae 168-L (Prokaryotes > Bacteria > Mycoplasmatota > Mesomycoplasma)
The steps and any description are KEGG's general ones. This genome's genes are matched to them by orthology.
Class: Metabolism > Carbohydrate metabolism

[Reactions]
* myo-Inositol <=> 2,4,6/3,5-Pentahydroxycyclohexanone. myo-Inositol + NAD+ <=> 2,4,6/3,5-Pentahydroxycyclohexanone + NADH + H+ (R01183, EC 1.1.1.18). Catalysed by myo-inositol 2-dehydrogenase / D-chiro-inositol 1-dehydrogenase: MHP168L_247, MHP168L_253.
* 2,4,6/3,5-Pentahydroxycyclohexanone <=> 3D-3,5/4-Trihydroxycyclohexane-1,2-dione. 2,4,6/3,5-Pentahydroxycyclohexanone <=> 3D-3,5/4-Trihydroxycyclohexane-1,2-dione + H2O (R02782, EC 4.2.1.44). Catalysed by inosose dehydratase: MHP168L_249.
* 3D-3,5/4-Trihydroxycyclohexane-1,2-dione => 5-Deoxy-D-glucuronate. 3D-3,5/4-Trihydroxycyclohexane-1,2-dione + H2O <=> 5-Deoxy-D-glucuronate (R08603, EC 3.7.1.22). Catalysed by 3D-(3,5/4)-trihydroxycyclohexane-1,2-dione acylhydrolase (decyclizing): MHP168L_248.
* 5-Deoxy-D-glucuronate <=> 2-Deoxy-5-keto-D-gluconic acid (R08503, EC 5.3.1.30). Catalysed by 5-deoxy-glucuronate isomerase: MHP168L_246.
* 2-Deoxy-5-keto-D-gluconic acid => 2-Deoxy-5-keto-D-gluconic acid 6-phosphate. 2-Deoxy-5-keto-D-gluconic acid + ATP <=> 2-Deoxy-5-keto-D-gluconic acid 6-phosphate + ADP (R05661, EC 2.7.1.92). Catalysed by 5-dehydro-2-deoxygluconokinase: MHP168L_245.
* 3-Oxopropanoate => Acetyl-CoA. 3-Oxopropanoate + CoA + NAD+ <=> Acetyl-CoA + CO2 + NADH + H+ (R00705, EC 1.2.1.18, 1.2.1.27). Catalysed by malonate-semialdehyde dehydrogenase (acetylating) / methylmalonate-semialdehyde dehydrogenase: MHP168L_244.
* 3-Oxopropanoate => Acetyl-CoA. 3-Oxopropanoate + CoA + NADP+ <=> Acetyl-CoA + CO2 + NADPH + H+ (R00706, EC 1.2.1.18). Catalysed by malonate-semialdehyde dehydrogenase (acetylating) / methylmalonate-semialdehyde dehydrogenase: MHP168L_244.
* Glycerone phosphate => D-Glyceraldehyde 3-phosphate. D-Glyceraldehyde 3-phosphate <=> Glycerone phosphate (R01015, EC 5.3.1.1). Catalysed by triosephosphate isomerase (TIM): MHP168L_106.
* 1D-chiro-Inositol <=> 1-Keto-D-chiro-inositol. 1D-chiro-Inositol + NAD+ <=> 1-Keto-D-chiro-inositol + NADH + H+ (R09951, EC 1.1.1.369). Catalysed by myo-inositol 2-dehydrogenase / D-chiro-inositol 1-dehydrogenase: MHP168L_247, MHP168L_253.
